Urea cycle in Escherichia coli P0298942 10
Subsystem of AGORA2 Escherichia coli P0298942 10, a genome-scale metabolic model of Escherichia coli P0298942 10, version 2.01. It holds 7 reactions and 10 genes.

1. N-acetylglutamate synthase (ACGS), EC 2.3.1.1
   Acetyl-CoA + L-glutamate -> N-acetyl-L-glutamate(2-) + CoA + H+  (cytosol)
   Genes: 1116147.3.3391_1.peg

2. Acetylornithine deacetylase, reversible (ACODAr), EC 3.5.1.14, 3.5.1.16
   N(2)-acetyl-L-ornithine + H2O <-> Acetate + Ornithine  (cytosol)
   Genes: 1116147.3.1845.peg or 1116147.3.2263_10.peg or 1116147.3.3219_14.peg or 1116147.3.4051.peg

3. ornithine carbamoyltransferase (OCBT), EC 2.1.3.3
   Carbamoyl phosphate + Ornithine <-> L-citrulline + H+ + phosphate  (cytosol)
   Genes: 1116147.3.5050_21.peg

4. Ornithine Decarboxylase (ORNDC), EC 4.1.1.17
   H+ + Ornithine -> CO2 + Putrescine  (cytosol)
   Genes: ECP029894210_RS17620 or ECP029894210_RS05540

5. Spermidine Synthase (SPMS), EC 2.5.1.16
   S-Adenosylmethioninamine + Putrescine -> 5-Methylthioadenosine + H+ + Spermidine  (cytosol)
   Genes: ECP029894210_RS02575

6. N-acetyl-g-glutamyl-phosphate reductase (AGPR), EC 1.2.1.38
   2-acetamido-5-oxopentanoate + NADP+ + phosphate <-> N-acetyl-L-gamma-glutamyl phosphate(3-) + H+ + NADPH  (cytosol)
   Genes: 1116147.3.4719.peg

7. L-Glutamate 5-Semialdehyde Dehydratase (Spontaneous) (G5SADs)
   L-Glutamate 5-semialdehyde -> 1-Pyrroline-5-carboxylate + H2O + H+  (cytosol)